Lactobacillus rhamnosus strain 979_LRHA (Tjmoutinho/Lactobacillus): Galactose metabolism
Organism: Lacticaseibacillus rhamnosus
17 reactions and 29 genes.
The model file names no subsystems; reactions are grouped by the subsystem or pathway that their identifiers have in BiGG, VMH, KEGG or MetaCyc, so a group may be only a fragment of its pathway.

- D-Galactonate → H2O + 2-Dehydro-3-deoxy-D-galactonate in the cytosol. D-Galactonate hydro-lyase (EC 4.2.1.6), encoded by 47715__SBML_DOTsSBML_DOT__peg_._1973 or 47715__SBML_DOTsSBML_DOT__peg_._1973.
- UDP-glucose ⇌ UDP-galactose in the cytosol. UDPglucose 4-epimerase (EC 5.1.3.2), encoded by 47715__SBML_DOTsSBML_DOT__peg_._244 or 47715__SBML_DOTsSBML_DOT__peg_._3023.
- UTP + D-Galactose 1-phosphate ⇌ PPi + UDP-galactose in the cytosol. UTP:alpha-D-galactose-1-phosphate uridylyltransferase (EC 2.7.7.10), encoded by 47715__SBML_DOTsSBML_DOT__peg_._3022.
- NAD + Galactitol 1-phosphate ⇌ NADH + H+ + D-Tagatose 6-phosphate in the cytosol. Galactitol-1-phosphate:NAD oxidoreductase (EC 1.1.1.-, 1.1.1.251), encoded by 47715__SBML_DOTsSBML_DOT__peg_._2508 or 47715__SBML_DOTsSBML_DOT__peg_._2508.
- UTP + D-Tagatose 6-phosphate ⇌ UDP + H+ + D-Tagatose 1,6-biphosphate in the cytosol. UTP:D-Tagatose 6-phosphate 1-phosphotransferase (EC 2.7.1.11), encoded by 47715__SBML_DOTsSBML_DOT__peg_._485.
- CTP + D-Tagatose 6-phosphate ⇌ H+ + CDP + D-Tagatose 1,6-biphosphate in the cytosol. CTP:D-Tagatose 6-phosphate 1-phosphotransferase (EC 2.7.1.11), encoded by 47715__SBML_DOTsSBML_DOT__peg_._485.
- ATP + D-Tagatose 6-phosphate ⇌ ADP + H+ + D-Tagatose 1,6-biphosphate in the cytosol. ATP:D-tagatose-6-phosphate 1-phosphotransferase (EC 2.7.1.11, 2.7.1.144, 2.7.1.56), encoded by ((47715__SBML_DOTsSBML_DOT__peg_._1825 or 47715__SBML_DOTsSBML_DOT__peg_._202 or 47715__SBML_DOTsSBML_DOT__peg_._3010) and 47715__SBML_DOTsSBML_DOT__peg_._2589) or 47715__SBML_DOTsSBML_DOT__peg_._2603 or 47715__SBML_DOTsSBML_DOT__peg_._485 or (47715__SBML_DOTsSBML_DOT__peg_._1177 or 47715__SBML_DOTsSBML_DOT__peg_._3024).
- ITP + D-Tagatose 6-phosphate ⇌ H+ + IDP + D-Tagatose 1,6-biphosphate in the cytosol. ITP:D-Tagatose 6-phosphate 1-phosphotransferase (EC 2.7.1.11), encoded by 47715__SBML_DOTsSBML_DOT__peg_._485.
- D-Tagatose 1,6-biphosphate ⇌ Glycerone-phosphate + Glyceraldehyde3-phosphate in the cytosol. D-tagatose 1,6-bisphosphate D-glyceraldehyde-3-phosphate-lyase (glycerone-phosphate-forming) (EC 4.1.2.40), encoded by 47715__SBML_DOTsSBML_DOT__peg_._1688 or 47715__SBML_DOTsSBML_DOT__peg_._1998 or 47715__SBML_DOTsSBML_DOT__peg_._2159 or 47715__SBML_DOTsSBML_DOT__peg_._3009 or 47715__SBML_DOTsSBML_DOT__peg_._319 or 47715__SBML_DOTsSBML_DOT__peg_._766.
- 6-Phospho-D-galactose ⇌ D-Tagatose 6-phosphate in the cytosol. D-Galactose 6-phosphate ketol-isomerase (EC 5.3.1.26), encoded by 47715__SBML_DOTsSBML_DOT__peg_._321 or 47715__SBML_DOTsSBML_DOT__peg_._320.
- H2O + Stachyose → Galactose + Melitose in the cytosol. a-galactosidase (stachyose) (EC 3.2.1.22), encoded by 47715__SBML_DOTsSBML_DOT__peg_._174 or 47715__SBML_DOTsSBML_DOT__peg_._313.
- H2O + Melibiose ⇌ D-Glucose + Galactose in the cytosol. melibiose galactohydrolase (EC 3.2.1.22), encoded by 47715__SBML_DOTsSBML_DOT__peg_._174 or 47715__SBML_DOTsSBML_DOT__peg_._313.
- ATP + Galactose ⇌ ADP + H+ + D-Galactose 1-phosphate in the cytosol. ATP:D-galactose 1-phosphotransferase (EC 2.7.1.6), encoded by 47715__SBML_DOTsSBML_DOT__peg_._1177 or 47715__SBML_DOTsSBML_DOT__peg_._3024.
- H2O + Melitose → Sucrose + Galactose in the cytosol. Raffinose galactohydrolase (EC 3.2.1.22), encoded by 47715__SBML_DOTsSBML_DOT__peg_._174 or 47715__SBML_DOTsSBML_DOT__peg_._313.
- H2O + Sucrose → D-Glucose + D-Fructose in the cytosol. sucrose glucohydrolase (EC 3.2.1.10, 3.2.1.20, 3.2.1.48), encoded by 47715__SBML_DOTsSBML_DOT__peg_._2 or 47715__SBML_DOTsSBML_DOT__peg_._1984 or (47715__SBML_DOTsSBML_DOT__peg_._2495 or 47715__SBML_DOTsSBML_DOT__peg_._580).
- H2O + Lactose-6-phosphate → beta-D-Glucose + 6-Phospho-D-galactose in the cytosol. Lactose 6-phosphate 6-phosphogalactohydrolase (EC 3.2.1.85), encoded by 47715__SBML_DOTsSBML_DOT__peg_._1251 or 47715__SBML_DOTsSBML_DOT__peg_._3026.
- H2O + Manninotriose → Galactose + Melibiose in the cytosol. rxn03838 (EC 3.2.1.22), encoded by 47715__SBML_DOTsSBML_DOT__peg_._174 or 47715__SBML_DOTsSBML_DOT__peg_._313.